Lactobacillus crispatus strain UMNLC15 (Tjmoutinho/Lactobacillus): Pantothenate and CoA biosynthesis
Organism: Lactobacillus crispatus
9 reactions and 4 genes.
The model file names no subsystems; reactions are grouped by the subsystem or pathway that their identifiers have in BiGG, VMH, KEGG or MetaCyc, so a group may be only a fragment of its pathway.

reaction | equation | compartment | EC | gene rule | PMID
rxn12510_c: ATP:pantothenate 4'-phosphotransferase | ATP + PAN <=> ADP + H+ + 4-phosphopantothenate | cytosol | 2.7.1.33 | 47770__SBML_DOTPSBML_DOT__peg_._318 or 47770__SBML_DOTPSBML_DOT__peg_._318 | -
rxn09177_c: (R)-4'-Phosphopantothenate:L-cysteine ligase | CTP + L-Cysteine + 4-phosphopantothenate => PPi + CMP + 2 H+ + (R)-4'-Phosphopantothenoyl-L-cysteine | cytosol | 6.3.2.5 | 47770__SBML_DOTPSBML_DOT__peg_._404 | -
rxn03047_c: ATP:pantothenate 4'-phosphotransferase | ATP + N-Pantothenoylcysteine <=> ADP + H+ + (R)-4'-Phosphopantothenoyl-L-cysteine | cytosol | 2.7.1.33 | 47770__SBML_DOTPSBML_DOT__peg_._318 | -
rxn02341_c: N-[(R)-4'-Phosphopantothenoyl]-L-cysteine carboxy-lyase | H+ + (R)-4'-Phosphopantothenoyl-L-cysteine => CO2 + Phosphopantetheine | cytosol | 4.1.1.36 | 47770__SBML_DOTPSBML_DOT__peg_._404 and 47770__SBML_DOTPSBML_DOT__peg_._404 | -
rxn02175_c: ATP:pantetheine-4'-phosphate adenylyltransferase | ATP + Phosphopantetheine <=> PPi + Dephospho-CoA | cytosol | 2.7.7.3 | 47770__SBML_DOTPSBML_DOT__peg_._1637 | -
rxn00100_c: ATP:dephospho-CoA 3'-phosphotransferase | ATP + Dephospho-CoA => ADP + CoA + H+ | cytosol | 2.7.1.24 | 47770__SBML_DOTPSBML_DOT__peg_._583 | -
rxn02128_c: ATP:pantothenate 4'-phosphotransferase | ATP + Pantetheine <=> ADP + H+ + Phosphopantetheine | cytosol | 2.7.1.33, 2.7.1.34 | 47770__SBML_DOTPSBML_DOT__peg_._318 | -
rxn06022_c: [Acyl-carrier-protein] 4'-pantetheine-phosphohydrolase | 2 H+ + Phosphopantetheine + apo-ACP => H2O + ACP | cytosol | 3.1.4.14 | - | -
rxn12512_c: (R)-4'-Phosphopantothenate:L-cysteine ligase | ATP + L-Cysteine + 4-phosphopantothenate => PPi + AMP + 2 H+ + (R)-4'-Phosphopantothenoyl-L-cysteine | cytosol | 6.3.2.5, 6.3.2.51 | 47770__SBML_DOTPSBML_DOT__peg_._404 | -